Cysteine and methionine metabolism in Pseudomonas fluorescens (strain SBW25)
Subsystem of Path2Models BMID000000140434, a genome-scale metabolic model of Pseudomonas fluorescens (strain SBW25). It holds 44 reactions and 65 genes.
The model assigns no subsystems; reactions are grouped by the KEGG pathway of their KEGG reaction, so a group may be only a fragment of its pathway. Arrows are two-way because the pipeline did not curate directions.

- H2O + L-cystathionine dizwitterion ⇌ homocysteine zwitterion + L-serine in the intracellular. L-serine hydro-lyase (adding homocysteine; L-cystathionine-forming) (EC 4.2.1.22), encoded by PFLU3406.
- O-succinyl-L-homoserinate(1-) + hydrogen sulfide ⇌ homocysteine zwitterion + succinate(2-) in the intracellular. O4-succinyl-L-homoserine:hydrogen sulfide S-(3-amino-3-carboxypropyl)transferase (EC 2.5.1.-, 2.5.1.48, 4.2.99.9), encoded by PFLU4182 or PFLU3407 or MetaCyc_GBYM_596_MONOMER or MetaCyc_GBYM_3776_MONOMER.
- L-methionine zwitterion + (6S)-5,6,7,8-tetrahydrofolate ⇌ homocysteine zwitterion + 5-methyltetrahydrofolate(2-) in the intracellular. 5-Methyltetrahydrofolate:L-homocysteine S-methyltransferase (EC 2.1.1.13, 2.1.1.14), encoded by PFLU2662 or PFLU3570.
- H2O + L-cystathionine dizwitterion ⇌ homocysteine zwitterion + NH4(+) + pyruvate in the intracellular. L-cystathionine L-homocysteine-lyase (deaminating; pyruvate-forming) (EC 4.4.1.8), encoded by PFLU2239 or PFLU2793 or MetaCyc_GBYM_3013_MONOMER.
- homocysteine zwitterion + 5-methyltetrahydropteroyltri-L-glutamate(4-) ⇌ tetrahydropteroyltri-L-glutamate(4-) + L-methionine zwitterion in the intracellular. 5-Methyltetrahydropteroyltri-L-glutamate:L-homocysteine S-methyltransferase (EC 2.1.1.14), encoded by PFLU3570 or PFLU2662 or MetaCyc_GBYM_3172_MONOMER.
- 4-methylthio-2-oxobutanoate + L-glutamate ⇌ 2-oxoglutarate + L-methionine zwitterion in the intracellular. R07396 (EC 2.6.1.2, 2.6.1.42, 2.6.1.5, 2.6.1.57, 2.6.1.6, 2.6.1.73), encoded by PFLU4209 or PFLU4460.
- 2-oxoglutarate + L-cysteate(1-) ⇌ 3-sulfonatopyruvate(2-) + L-glutamate in the intracellular. L-cysteate:2-oxoglutarate aminotransferase (EC 2.6.1.1), encoded by PFLU2233 or PFLU3176 or PFLU4027 or PFLU4293 or MetaCyc_GBYM_2786_MONOMER or MetaCyc_GBYM_3619_MONOMER or MetaCyc_GBYM_3881_MONOMER.
- H(+) + NADH(2-) + 3-sulfonatopyruvate(2-) ⇌ (R)-3-sulfolactate + NAD(+) in the intracellular. (R)-2-hydroxyacid:NAD+ oxidoreductase (EC 1.1.1.-, 1.1.1.272, 1.1.1.337), no gene assigned.
- H(+) + NADH(2-) + L-aspartate 4-semialdehyde ⇌ L-homoserine zwitterion + NAD(+) in the intracellular. L-Homoserine:NAD+ oxidoreductase (EC 1.1.1.3), encoded by PFLU2011 or PFLU5006.
- H(+) + L-aspartate 4-semialdehyde + NADPH ⇌ L-homoserine zwitterion + NADP(+) in the intracellular. L-homoserine:NADP+ oxidoreductase (EC 1.1.1.3), encoded by PFLU2011 or PFLU5006 or MetaCyc_GBYM_1705_MONOMER or MetaCyc_GBYM_4555_MONOMER.
- CoA + O-acetyl-L-homoserine zwitterion ⇌ acetyl-CoA(4-) + L-homoserine zwitterion in the intracellular. Acetyl-CoA:L-homoserine O-acetyltransferase (EC 2.3.1.31), encoded by PFLU5766 or MetaCyc_GBYM_5151_MONOMER.
- CoA + O-acetyl-L-serine zwitterion ⇌ acetyl-CoA(4-) + L-serine in the intracellular. acetyl-CoA:L-serine O-acetyltransferase (EC 2.3.1.30), encoded by PFLU0248 or PFLU4626 or PFLU5070 or MetaCyc_GBYM_4193_MONOMER or MetaCyc_GBYM_4618_MONOMER or MetaCyc_GBYM_6174_MONOMER.
- 2-aminoacrylic acid + H2O ⇌ L-serine in the intracellular. L-Serine hydro-lyase (EC 4.3.1.17), encoded by PFLU1035 or PFLU4898 or PFLU5679.
- H(+) + 4-phosphonato-L-aspartic acid(2-) + NADPH ⇌ L-aspartate 4-semialdehyde + NADP(+) + phosphate in the intracellular. L-Aspartate-4-semialdehyde:NADP+ oxidoreductase (phosphorylating) (EC 1.2.1.11), encoded by PFLU4192 or MetaCyc_GBYM_3784_MONOMER or MetaCyc_GBYM_3785_MONOMER.
- 2-oxoglutarate + 3-sulfino-L-alanine ⇌ 3-sulfinyl-pyruvate + L-glutamate in the intracellular. 3-sulfino-L-alanine:2-oxoglutarate aminotransferase (EC 2.6.1.-, 2.6.1.1), encoded by PFLU2233 or PFLU3176 or PFLU4027 or PFLU4293 or MetaCyc_GBYM_2786_MONOMER or MetaCyc_GBYM_3619_MONOMER or MetaCyc_GBYM_3881_MONOMER.
- 2-oxoglutarate + L-cysteine zwitterion ⇌ 3-mercaptopyruvate + L-glutamate in the intracellular. L-Cysteine:2-oxoglutarate aminotransferase (EC 2.6.1.1, 2.6.1.3), encoded by PFLU2233 or PFLU3176 or PFLU4027 or PFLU4293.
- pyruvate + trioxidosulfanidosulfate(1-) ⇌ 3-mercaptopyruvate + HSO(3)(-) in the intracellular. 3-Mercaptopyruvate:cyanide sulfurtransferase (EC 2.8.1.2), encoded by PFLU0506 or PFLU5786.
- 2-oxoglutarate + L-cysteine zwitterion ⇌ 3-mercaptopyruvate + glutamate(1-) in the intracellular. L-cysteine:2-oxoglutarate aminotransferase (EC 2.6.1.1), encoded by PFLU2233 or PFLU3176 or PFLU4027 or PFLU4293.
- H(+) + thioredoxin + trioxidosulfanidosulfate(1-) + O-acetyl-L-homoserine zwitterion ⇌ homocysteine zwitterion + thioredoxin disulfide + acetate + HSO(3)(-) in the intracellular. O-acetyl-L-homoserine acetate-lyase (L-homocysteine forming) (EC 2.5.1.49), encoded by PFLU3407 or PFLU0455.
- acetate + L-cysteine zwitterion ⇌ O-acetyl-L-serine zwitterion + hydrogen sulfide in the intracellular. O3-acetyl-L-serine:hydrogen-sulfide 2-amino-2-carboxyethyltransferase (EC 2.5.1.47, 2.5.1.49, 2.5.1.65, 4.2.99.8), encoded by PFLU1333 or PFLU1540 or PFLU4507 or PFLU4625 or MetaCyc_GBYM_4192_MONOMER or MetaCyc_GBYM_4082_MONOMER or MetaCyc_GBYM_5547_MONOMER.
- H(+) + S-sulfo-L-cysteine + acetate ⇌ trioxidosulfanidosulfate(1-) + O-acetyl-L-serine zwitterion in the intracellular. O3-Acetyl-L-serine acetate-lyase (adding hydrogen sulfide) (EC 2.5.1.47, 2.5.1.48), encoded by PFLU4507 or MetaCyc_GBYM_4082_MONOMER or MetaCyc_GBYM_5547_MONOMER.
- H2O + D-cysteine zwitterion ⇌ H(+) + NH4(+) + pyruvate + hydrogen sulfide in the intracellular. D-cysteine sulfide-lyase (deaminating; pyruvate-forming) (EC 4.4.1.15), encoded by PFLU0247 or MetaCyc_GBYM_5561_MONOMER.
- H2O + L-cysteine zwitterion ⇌ H(+) + NH4(+) + pyruvate + hydrogen sulfide in the intracellular. L-Cysteine hydrogen-sulfide-lyase (deaminating; pyruvate-forming) (EC 4.1.99.1, 4.4.1.1, 4.4.1.8), encoded by PFLU2239 or PFLU2793.
- O-acetyl-L-homoserine zwitterion + hydrogen sulfide ⇌ homocysteine zwitterion + acetate in the intracellular. O-acetyl-L-homoserine:hydrogen sulfide S-(3-amino-3-carboxypropyl)transferase (EC 2.5.1.49, 4.2.99.10, 4.2.99.8), encoded by PFLU0455 or PFLU3407.
- H(+) + acetate + L-cystathionine dizwitterion ⇌ L-cysteine zwitterion + O-acetyl-L-homoserine zwitterion in the intracellular. O-Acetyl-L-homoserine succinate-lyase (adding cysteine) (EC 2.5.1.48, 2.5.1.49, 4.2.99.9), encoded by PFLU3407 or MetaCyc_GBYM_3014_MONOMER.
- H(+) + succinate(2-) + L-cystathionine dizwitterion ⇌ L-cysteine zwitterion + O-succinyl-L-homoserinate(1-) in the intracellular. O-Succinyl-L-homoserine succinate-lyase (adding cysteine) (EC 2.5.1.48, 4.2.99.9), encoded by PFLU3407 or MetaCyc_GBYM_3014_MONOMER.
- H(+) + H2O + O-succinyl-L-homoserinate(1-) ⇌ 2 H(+) + NH4(+) + 2-oxobutanoate + succinate(2-) in the intracellular. O-Succinyl-L-homoserine succinate-lyase (deaminating; 2-oxobutanoate-forming) (EC 2.5.1.48, 4.2.99.9), encoded by PFLU3407 or MetaCyc_GBYM_3014_MONOMER.
- H2O + L-methionine zwitterion ⇌ NH4(+) + 2-oxobutanoate + methanethiol in the intracellular. L-methionine methanethiol-lyase (deaminating;2-oxobutanoate-forming) (EC 4.4.1.11), encoded by PFLU2558 or MetaCyc_GBYM_2179_MONOMER.
- H2O + L-cystine zwitterion ⇌ NH4(+) + pyruvate + 3-disulfanyl-L-alanine zwitterion in the intracellular. L-Cystine L-Cysteine-lyase (deaminating) (EC 4.4.1.1, 4.4.1.8), encoded by PFLU2239 or PFLU2793.
- H2O + dioxygen + L-methionine zwitterion ⇌ NH4(+) + hydrogen peroxide + 4-methylthio-2-oxobutanoate in the intracellular. L-Methionine:oxygen oxidoreductase (deaminating) (EC 1.4.3.2), encoded by PFLU4209 or PFLU4460.
- H(+) + 4-methylthio-2-oxobutanoate + formate ⇌ dioxygen + 1,2-dihydroxy-3-keto-5-methylthiopentene in the intracellular. 1,2-dihydroxy-5-(methylthio)pent-1-en-3-one:oxygen oxidoreductase (formate-forming) (EC 1.13.11.54), encoded by PFLU4336.
- H(+) + dioxygen + 1,2-dihydroxy-3-keto-5-methylthiopentene ⇌ H(+) + 3-(methylthio)propionate + carbon monoxide(1+) + formate in the intracellular. 1,2-dihydroxy-5-(methylthio)pent-1-en-3-one:oxygen oxidoreductase (formate- and CO-forming) (EC 1.13.11.53), encoded by PFLU4336.
- H2O + 5-(methylsulfanyl)-2,3-dioxopentyl phosphate(2-) ⇌ H(+) + 1,2-dihydroxy-3-keto-5-methylthiopentene + phosphate in the intracellular. 2-hydroxy-5-(methylthio)-3-oxopent-1-enyl phosphate phosphohydrolase (EC 3.1.3.77, 3.1.3.87), no gene assigned.
- H2O + L-cysteate(1-) ⇌ NH4(+) + pyruvate + HSO(3)(-) in the intracellular. L-cysteate bisulfite-lyase (deaminating) (EC 4.4.1.25), no gene assigned.
- S-adenosyl-L-homocysteine + H2O ⇌ homocysteine zwitterion + adenosine in the intracellular. S-Adenosyl-L-homocysteine hydrolase (EC 3.3.1.1), encoded by PFLU5720 or MetaCyc_GBYM_6145_MONOMER.
- H(+) + S-adenosyl-L-homocysteine + L-methionine zwitterion ⇌ homocysteine zwitterion + S-adenosyl-L-methionine in the intracellular. S-Adenosyl-L-methionine:L-homocysteine S-methyltransferase (EC 2.1.1.-, 2.1.1.10), encoded by PFLU2662 or PFLU3570 or MetaCyc_GBYM_1892_MONOMER.
- H2O + ATP + L-methionine zwitterion ⇌ diphosphate(3-) + S-adenosyl-L-methionine + phosphate in the intracellular. ATP:L-methionine S-adenosyltransferase (EC 2.5.1.6), encoded by PFLU5709 or MetaCyc_GBYM_5826_MONOMER.
- H(+) + a DNA 5-methylcytosine + S-adenosyl-L-homocysteine ⇌ DNA-Cytosines + S-adenosyl-L-methionine in the intracellular. S-Adenosyl-L-methionine:DNA (cytosine-5-)-methyltransferase (EC 2.1.1.37), encoded by PFLU2829 or MetaCyc_GBYM_2121_MONOMER.
- homocysteine zwitterion + betaine ⇌ N,N-dimethylglycine zwitterion + L-methionine zwitterion in the intracellular. Trimethylaminoacetate:L-homosysteine S-methyltransferase (EC 2.1.1.5), encoded by PFLU2662 or PFLU3570.
- homocysteine zwitterion + (S)-4,5-dihydroxypentane-2,3-dione ⇌ S-(5-deoxy-D-ribos-5-yl)-L-homocysteine zwitterion in the intracellular. S-(5-deoxy-D-ribos-5-yl)-L-homocysteine homocysteine-lyase [(4S)-4,5-dihydroxypentan-2,3-dione-forming] (EC 4.4.1.21), no gene assigned.
- adenine + S-(5-deoxy-D-ribos-5-yl)-L-homocysteine zwitterion ⇌ S-adenosyl-L-homocysteine + H2O in the intracellular. S-Adenosyl-L-homocysteine homocysteinylribohydrolase (EC 3.2.2.9), no gene assigned.
- ATP + L-aspartate(1-) ⇌ 4-phosphonato-L-aspartic acid(2-) + ADP in the intracellular. ATP:L-aspartate 4-phosphotransferase (EC 2.7.2.4), encoded by PFLU4747 or MetaCyc_GBYM_4309_MONOMER.
- S-methyl-5-thio-alpha-D-ribose 1-phosphate(2-) ⇌ S-methyl-5-thio-D-ribulose 1-phosphate(2-) in the intracellular. 5-Methylthio-5-deoxy-D-ribose-1-phosphate ketol-isomerase (EC 5.3.1.23), encoded by PFLU1641 or MetaCyc_GBYM_1419_MONOMER.
- H2O + 5-(methylsulfanyl)-2,3-dioxopentyl phosphate(2-) ⇌ S-methyl-5-thio-D-ribulose 1-phosphate(2-) in the intracellular. S-methyl-5-thio-D-ribulose-1-phosphate hydro-lyase (EC 4.2.1.109), no gene assigned.